Sulfur cycle - Klebsiella pneumoniae subsp. pneumoniae KPNIH30
KEGG pathway kpw01320
Organism: Klebsiella pneumoniae subsp. pneumoniae KPNIH30 (Prokaryotes > Bacteria > Enterobacteria > Klebsiella)
The steps and any description are KEGG's general ones. This genome's genes are matched to them by orthology.
Class: Pathway map

Sulfur is one of the six most common chemical elements CHNOPS that constitute living organisms. This map shows a biogeochemical cycle of sulfur compounds and how different microorganisms are responsible for chemical transformations under different environments including atmospheric, hydrospheric and lithospheric environments. Details of chemical reactions and responsible enzymes are shown in map00920 for Sulfur metabolism. Here chemical transformations are represented by KEGG modules, including sulfur reduction from elemental sulfur to hydrogen sulfide by sulfur-reducing bacteria and archaea, sulfide oxidation from hydrogen sulfide to elemental sulfur by sulfur-oxidizing phototrophs, sulfur oxidataion from thiosulfate to sulfate by sulfur-oxidizing chemotrophs, dissimilatory sulfate reduction by sulfate-reducing bacteria and archaea, and assimilatory sulfate reduction by both prokaryotes and eukaryotes excluding animals.

## Assimilatory sulfate reduction, sulfate => H2S (module M00176, complete in this genome)
1. Sulfate => Adenylyl sulfate. ATP + Sulfate <=> Diphosphate + Adenylyl sulfate (R00529, EC 2.7.7.4). Catalysed by sulfate adenylyltransferase subunit 1: cysN (KPNIH30_21050); sulfate adenylyltransferase subunit 2: KPNIH30_21055.
2. Adenylyl sulfate => 3'-Phosphoadenylyl sulfate. ATP + Adenylyl sulfate <=> ADP + 3'-Phosphoadenylyl sulfate (R00509, EC 2.7.1.25). Catalysed by adenylylsulfate kinase: KPNIH30_21045.
3. 3'-Phosphoadenylyl sulfate => Sulfite. Thioredoxin + 3'-Phosphoadenylyl sulfate <=> Thioredoxin disulfide + Sulfite + Adenosine 3',5'-bisphosphate (R02021, EC 1.8.4.8). Catalysed by phosphoadenosine phosphosulfate reductase: KPNIH30_21070.
4. Sulfite => Hydrogen sulfide. Hydrogen sulfide + 3 NADP+ + 3 H2O <=> Sulfite + 3 NADPH + 3 H+ (R00858, EC 1.8.1.2). Catalysed by sulfite reductase (NADPH) flavoprotein alpha-component: cysJ (KPNIH30_21080); sulfite reductase (NADPH) hemoprotein beta-component: KPNIH30_21075.

## Further reactions
  Hydrogen sulfide => L-Cysteine. O-Acetyl-L-serine + Hydrogen sulfide <=> L-Cysteine + Acetate (R00897, EC 2.5.1.47). Catalysed by cysteine synthase: KPNIH30_05925, KPNIH30_19355.

## Modules complete in this genome
  Cysteine biosynthesis, serine => cysteine (M00021)
  Assimilatory sulfate reduction, sulfate => H2S (M00176)
